Terpenoid backbone biosynthesis - Rhodococcus sp. PD04
KEGG pathway rhpd00900
Organism: Rhodococcus sp. PD04 (Prokaryotes > Bacteria > Actinomycetota > Rhodococcus)
The steps and any description are KEGG's general ones. This genome's genes are matched to them by orthology.
Only part of this genome's gene assignments is listed here.
Class: Metabolism > Metabolism of terpenoids and polyketides

[C5 isoprenoid biosynthesis, non-mevalonate pathway (module M00096, complete in this genome)]
1. D-Glyceraldehyde 3-phosphate + Pyruvate <=> 1-Deoxy-D-xylulose 5-phosphate. Pyruvate + D-Glyceraldehyde 3-phosphate <=> 1-Deoxy-D-xylulose 5-phosphate + CO2 (R05636, EC 2.2.1.7). Catalysed by 1-deoxy-D-xylulose-5-phosphate synthase: dxs (U9J23_10400).
2. 1-Deoxy-D-xylulose 5-phosphate => 2-C-Methyl-D-erythritol 4-phosphate. 2-C-Methyl-D-erythritol 4-phosphate + NADP+ <=> 1-Deoxy-D-xylulose 5-phosphate + NADPH + H+ (R05688, EC 1.1.1.267). Catalysed by 1-deoxy-D-xylulose-5-phosphate reductoisomerase: dxr (U9J23_09675).
3. 2-C-Methyl-D-erythritol 4-phosphate => 4-(Cytidine 5'-diphospho)-2-C-methyl-D-erythritol. 2-C-Methyl-D-erythritol 4-phosphate + CTP <=> 4-(Cytidine 5'-diphospho)-2-C-methyl-D-erythritol + Diphosphate (R05633, EC 2.7.7.60). Catalysed by 2-C-methyl-D-erythritol 4-phosphate cytidylyltransferase: ispD (U9J23_02545).
4. 4-(Cytidine 5'-diphospho)-2-C-methyl-D-erythritol => 2-Phospho-4-(cytidine 5'-diphospho)-2-C-methyl-D-erythritol. 4-(Cytidine 5'-diphospho)-2-C-methyl-D-erythritol + ATP <=> 2-Phospho-4-(cytidine 5'-diphospho)-2-C-methyl-D-erythritol + ADP (R05634, EC 2.7.1.148). Catalysed by 4-diphosphocytidyl-2-C-methyl-D-erythritol kinase: U9J23_05385.
5. 2-Phospho-4-(cytidine 5'-diphospho)-2-C-methyl-D-erythritol => 2-C-Methyl-D-erythritol 2,4-cyclodiphosphate. 2-Phospho-4-(cytidine 5'-diphospho)-2-C-methyl-D-erythritol <=> 2-C-Methyl-D-erythritol 2,4-cyclodiphosphate + CMP (R05637, EC 4.6.1.12). Catalysed by 2-C-methyl-D-erythritol 2,4-cyclodiphosphate synthase: ispF (U9J23_02550).
6. 2-C-Methyl-D-erythritol 2,4-cyclodiphosphate => 1-Hydroxy-2-methyl-2-butenyl 4-diphosphate. 2-C-Methyl-D-erythritol 2,4-cyclodiphosphate + 2 Reduced ferredoxin <=> 1-Hydroxy-2-methyl-2-butenyl 4-diphosphate + H2O + 2 Oxidized ferredoxin (R08689, EC 1.17.7.1). Catalysed by (E)-4-hydroxy-3-methylbut-2-enyl-diphosphate synthase: ispG (U9J23_09685). Alternatively: 1-Hydroxy-2-methyl-2-butenyl 4-diphosphate + H2O + Oxidized flavodoxin <=> 2-C-Methyl-D-erythritol 2,4-cyclodiphosphate + Reduced flavodoxin (R10859, EC 1.17.7.3). Catalysed by (E)-4-hydroxy-3-methylbut-2-enyl-diphosphate synthase: ispG.
7. 1-Hydroxy-2-methyl-2-butenyl 4-diphosphate => Isopentenyl diphosphate. 1-Hydroxy-2-methyl-2-butenyl 4-diphosphate + 2 Reduced ferredoxin + 2 H+ <=> Isopentenyl diphosphate + 2 Oxidized ferredoxin + H2O (R05884, EC 1.17.7.4). Catalysed by 4-hydroxy-3-methylbut-2-en-1-yl diphosphate reductase: U9J23_05885.
8. Isopentenyl diphosphate <=> Dimethylallyl diphosphate (R01123, EC 5.3.3.2). Catalysed by isopentenyl-diphosphate Delta-isomerase: idi (U9J23_00525).

[C10-C20 isoprenoid biosynthesis, bacteria (module M00364, complete in this genome)]
1. Dimethylallyl diphosphate + Isopentenyl diphosphate => Geranyl diphosphate. Dimethylallyl diphosphate + Isopentenyl diphosphate <=> Diphosphate + Geranyl diphosphate (R01658, EC 2.5.1.1). Catalysed by geranylgeranyl diphosphate synthase, type I: U9J23_14525.
2. Geranyl diphosphate + Isopentenyl diphosphate => trans,trans-Farnesyl diphosphate. Geranyl diphosphate + Isopentenyl diphosphate <=> Diphosphate + trans,trans-Farnesyl diphosphate (R02003, EC 2.5.1.10). Catalysed by geranylgeranyl diphosphate synthase, type I: U9J23_14525.
3. trans,trans-Farnesyl diphosphate + Isopentenyl diphosphate => Geranylgeranyl diphosphate. trans,trans-Farnesyl diphosphate + Isopentenyl diphosphate <=> Diphosphate + Geranylgeranyl diphosphate (R02061, EC 2.5.1.29). Catalysed by geranylgeranyl diphosphate synthase, type I: U9J23_14525.

[Further reactions]
  Acetyl-CoA <=> Acetoacetyl-CoA. 2 Acetyl-CoA <=> CoA + Acetoacetyl-CoA (R00238, EC 2.3.1.9). Catalysed by acetyl-CoA C-acetyltransferase: U9J23_01805, U9J23_02890, U9J23_03075, U9J23_05410, U9J23_08070, U9J23_08545, U9J23_20500, U9J23_21105, U9J23_21385, U9J23_22715, U9J23_23560.
  Geranyl diphosphate + Isopentenyl diphosphate => 2-cis,6-trans-Farnesyl diphosphate. Geranyl diphosphate + Isopentenyl diphosphate <=> 2-cis,6-trans-Farnesyl diphosphate + Diphosphate (R08528, EC 2.5.1.68). Catalysed by short-chain Z-isoprenyl diphosphate synthase: U9J23_05785.
  1-Hydroxy-2-methyl-2-butenyl 4-diphosphate => Dimethylallyl diphosphate. Dimethylallyl diphosphate + 2 Oxidized ferredoxin + H2O <=> 1-Hydroxy-2-methyl-2-butenyl 4-diphosphate + 2 Reduced ferredoxin + 2 H+ (R08210, EC 1.17.7.4). Catalysed by 4-hydroxy-3-methylbut-2-en-1-yl diphosphate reductase: U9J23_05885.
  trans,trans-Farnesyl diphosphate => di-trans,poly-cis-Undecaprenyl diphosphate. trans,trans-Farnesyl diphosphate + 8 Isopentenyl diphosphate <=> di-trans,poly-cis-Undecaprenyl diphosphate + 8 Diphosphate (R06447, EC 2.5.1.31). Catalysed by undecaprenyl diphosphate synthase: U9J23_15060.

[Modules complete in this genome]
  C10-C20 isoprenoid biosynthesis, bacteria (M00364)
  C10-C20 isoprenoid biosynthesis, archaea (M00365)
  C5 isoprenoid biosynthesis, non-mevalonate pathway (M00096)
